Pseudomonas_aeruginosa_BLD18_SEED_model (liaochen1988/Source_code_for_Pseudomonas_Metabolomics_Paper): Purine metabolism
Organism: Pseudomonas aeruginosa
55 reactions and 56 genes.
The model file names no subsystems; reactions are grouped by the subsystem or pathway that their identifiers have in BiGG, VMH, KEGG or MetaCyc, so a group may be only a fragment of its pathway.

- H2O + Guanosine 3',5'-bis(diphosphate) -> PPi + GDP in the cytosol_0. guanosine 3 5 bisdiphosphate 3 diphosphohydrolase (EC 3.1.7.2), encoded by fig|287.6643.peg.6381.
- ATP + AMP + H+ <-> 2 ADP in the cytosol_0. ATP:AMP phosphotransferase (EC 2.7.4.3), encoded by fig|287.6643.peg.1401.
- H2O + AMP <-> ribose-5-phosphate + Adenine in the cytosol_0. AMP phosphoribohydrolase (EC 3.2.2.4), encoded by fig|287.6643.peg.1067.
- H2O + Adenosine <-> D-Ribose + Adenine in the cytosol_0. Adenosine ribohydrolase (EC 3.2.2.1, 3.2.2.7, 3.2.2.8), encoded by fig|287.6643.peg.158 or fig|287.6643.peg.497.
- H2O + Xanthosine <-> D-Ribose + XAN in the cytosol_0. Xanthosine ribohydrolase (EC 3.2.2.1, 3.2.2.8), encoded by fig|287.6643.peg.158.
- H2O + Inosine <-> D-Ribose + HYXN in the cytosol_0. Inosine ribohydrolase (EC 3.2.2.1, 3.2.2.2, 3.2.2.8), encoded by fig|287.6643.peg.158.
- H2O + Guanosine <-> D-Ribose + Guanine in the cytosol_0. Guanosine ribohydrolase (EC 3.2.2.1, 3.2.2.8), encoded by fig|287.6643.peg.158.
- PRPP + Guanine -> PPi + H+ + GMP in the cytosol_0. GMP diphosphate 5 phospho alpha D ribosyltransferase (EC 2.4.2.22, 2.4.2.7, 2.4.2.8), encoded by fig|287.6643.peg.5544.
- H2O + cGMP <-> H+ + GMP in the cytosol_0. Guanosine 3',5'-cyclic phosphate 5'-nucleotidohydrolase (EC 3.1.4.17, 3.1.4.35), encoded by fig|287.6643.peg.5892.
- ATP + H+ + GMP <-> ADP + GDP in the cytosol_0. ATP GMP phosphotransferase (EC 2.7.4.8), encoded by fig|287.6643.peg.6379 or fig|287.6643.peg.6379.
- H2O + H+ + Guanine -> NH3 + XAN in the cytosol_0. Guanine aminohydrolase (EC 3.5.4.3), encoded by (fig|287.6643.peg.4227 or fig|287.6643.peg.148 or fig|287.6643.peg.157 or fig|287.6643.peg.3040) or fig|287.6643.peg.163.
- H2O + NAD + HYXN <-> NADH + H+ + XAN in the cytosol_0. hypoxanthine NAD oxidoreductase (EC 1.17.1.4), encoded by fig|287.6643.peg.3692 or fig|287.6643.peg.4225 or fig|287.6643.peg.4224 or fig|287.6643.peg.4224.
- H2O + NAD + XAN -> NADH + H+ + Urate in the cytosol_0. xanthine:NAD+ oxidoreductase (EC 1.1.1.204, 1.17.1.4), encoded by fig|287.6643.peg.3692 or (fig|287.6643.peg.4224 and fig|287.6643.peg.4224 and fig|287.6643.peg.4225).
- PRPP + XAN -> PPi + H+ + XMP in the cytosol_0. XMP:pyrophosphate phosphoribosyltransferase (EC 2.4.2.22, 2.4.2.8), encoded by fig|287.6643.peg.5544 or fig|287.6643.peg.6339.
- H2O + NAD + IMP <-> NADH + H+ + XMP in the cytosol_0. IMP:NAD+ oxidoreductase (EC 1.1.1.205), encoded by fig|287.6643.peg.1290.
- PRPP + HYXN -> PPi + H+ + IMP in the cytosol_0. IMP diphosphate phospho D ribosyltransferase (EC 2.4.2.8), encoded by fig|287.6643.peg.5544.
- GTP + L-Aspartate + IMP -> Phosphate + GDP + 2 H+ + Adenylosuccinate in the cytosol_0. IMP:L-aspartate ligase (GDP-forming) (EC 6.3.4.4), encoded by fig|287.6643.peg.5860.
- Adenylosuccinate <-> AMP + Fumarate in the cytosol_0. N6 1 2 dicarboxyethylAMP AMP lyase fumarate forming (EC 4.3.2.2), encoded by fig|287.6643.peg.2721 or fig|287.6643.peg.2721.
- SAICAR <-> H+ + Fumarate + AICAR in the cytosol_0. 1 5 Phosphoribosyl 5 amino 4 N succinocarboxamide imidazole AMP lyase (EC 4.3.2.2), encoded by fig|287.6643.peg.2721 or fig|287.6643.peg.2721.
- 10-Formyltetrahydrofolate + AICAR <-> Tetrahydrofolate + FAICAR in the cytosol_0. 10 Formyltetrahydrofolate 5 phosphoribosyl 5 amino 4 imidazolecarboxamide formyltransferase (EC 2.1.2.3), encoded by fig|287.6643.peg.5773 and fig|287.6643.peg.5773.
- 10-Formyltetrahydrofolate + GAR <-> H+ + Tetrahydrofolate + N-Formyl-GAR in the cytosol_0. 10 Formyltetrahydrofolate 5 phosphoribosylglycinamide formyltransferase (EC 2.1.2.2), encoded by fig|287.6643.peg.4830 or fig|287.6643.peg.4830.
- H2O + ATP + L-Glutamine + N-Formyl-GAR -> ADP + Phosphate + L-Glutamate + H+ + 5'-Phosphoribosylformylglycinamidine in the cytosol_0. 5 Phosphoribosylformylglycinamide L glutamine amido ligase ADP forming (EC 6.3.5.3), encoded by fig|287.6643.peg.1319 and unknown gene and fig|287.6643.peg.1319.
- ATP + 5'-Phosphoribosylformylglycinamidine <-> ADP + Phosphate + H+ + AIR in the cytosol_0. 2 Formamido N1 5 phosphoribosylacetamidine cyclo ligase ADP forming (EC 6.3.3.1), encoded by fig|287.6643.peg.4829 or fig|287.6643.peg.4829.
- H2O + IMP <-> FAICAR in the cytosol_0. IMP 1,2-hydrolase (decyclizing) (EC 2.1.2.3, 3.5.4.10), encoded by fig|287.6643.peg.5773 and fig|287.6643.peg.5773.
- PRPP + Adenine -> PPi + AMP + H+ in the cytosol_0. AMP diphosphate phospho D ribosyltransferase (EC 2.4.2.7, 2.4.2.8), encoded by fig|287.6643.peg.4205.
- GTP + trdrd -> H2O + dGTP + trdox in the cytosol_0. 2 Deoxyguanosine 5 triphosphate oxydized thioredoxin 2 oxidoreductase (EC 1.17.4.2), encoded by fig|287.6643.peg.3704.
- ATP + dGDP <-> ADP + dGTP in the cytosol_0. ATP dGDP phosphotransferase (EC 2.7.4.6), encoded by fig|287.6643.peg.1251.
- H2O + Allantoate <-> Urea + Ureidoglycolate in the cytosol_0. Allantoate amidinohydrolase (EC 3.5.3.4), encoded by fig|287.6643.peg.4234.
- H2O + 2 H+ + Urea -> CO2 + 2 NH3 in the cytosol_0. Urea amidohydrolase (EC 3.5.1.5), encoded by (fig|287.6643.peg.5788 and fig|287.6643.peg.5787 and fig|287.6643.peg.5785) or (fig|287.6643.peg.5813 and fig|287.6643.peg.5812 and fig|287.6643.peg.5811 and fig|287.6643.peg.5784) or fig|287.6643.peg.340.
- H2O + Ureidoglycine <-> NH3 + Ureidoglycolate in the cytosol_0. Ureidoglycine aminohydrolase (EC 3.5.3.-, 3.5.3.26), encoded by fig|287.6643.peg.339.
- H2O + L-Glutamine + PRPP -> PPi + L-Glutamate + H+ + 5-Phosphoribosylamine in the cytosol_0. 5 phosphoribosylamine diphosphate phospho alpha D ribosyltransferase glutamate amidating (EC 2.4.2.14), encoded by fig|287.6643.peg.1998 or fig|287.6643.peg.721.
- ATP + Glycine + 5-Phosphoribosylamine -> ADP + Phosphate + H+ + GAR in the cytosol_0. 5-Phospho-D-ribosylamine:glycine ligase (ADP-forming) (EC 6.3.4.13), encoded by fig|287.6643.peg.5774.
- ATP + GDP <-> ADP + GTP in the cytosol_0. ATP GDP phosphotransferase (EC 2.7.4.6), encoded by fig|287.6643.peg.1251.
- H2O + AppppA -> 2 ADP in the cytosol_0. P1 P4 bis5 adenosyl tetraphosphate nucleotidebisphosphohydrolase (EC 3.6.1.41), encoded by fig|287.6643.peg.664.
- ATP + H+ + dGMP <-> ADP + dGDP in the cytosol_0. ATP:(d)GMP phosphotransferase (EC 2.7.4.12, 2.7.4.8), encoded by fig|287.6643.peg.6379 or fig|287.6643.peg.6379.
- ATP + L-Aspartate + 5'-Phosphoribosyl-4-carboxy-5-aminoimidazole -> ADP + Phosphate + H+ + SAICAR in the cytosol_0. 1 5 Phosphoribosyl 5 amino 4 carboxyimidazole L aspartate ligase ADP forming (EC 6.3.2.6), encoded by fig|287.6643.peg.4768 or fig|287.6643.peg.4829.
- ATP + IDP <-> ADP + ITP in the cytosol_0. ATP IDP phosphotransferase (EC 2.7.4.6), encoded by fig|287.6643.peg.1251.
- H2O + ADPribose -> AMP + 2 H+ + ribose-5-phosphate in the cytosol_0. ADPribose ribophosphohydrolase (EC 3.6.1.-, 3.6.1.13, 3.6.1.21), encoded by fig|287.6643.peg.2539 or fig|287.6643.peg.5894.
- ADP + trdrd -> H2O + dADP + trdox in the cytosol_0. 2 Deoxyadenosine 5 diphosphate oxidized thioredoxin 2 oxidoreductase (EC 1.17.4.1), encoded by fig|287.6643.peg.4603 or fig|287.6643.peg.4602.
- ATP + H+ + dAMP <-> ADP + dADP in the cytosol_0. ATP dAMP phosphotransferase (EC 2.7.4.11, 2.7.4.3), encoded by fig|287.6643.peg.1401.
- ATP + dADP <-> ADP + dATP in the cytosol_0. ATP dADP phosphotransferase (EC 2.7.4.6), encoded by fig|287.6643.peg.1251.
- ATP + Sulfate <-> PPi + APS in the cytosol_0. ATP:sulfate adenylyltransferase (EC 2.7.7.4), encoded by fig|287.6643.peg.5324 or fig|287.6643.peg.5323.
- ATP + APS <-> ADP + 3-phosphoadenylylsulfate + H+ in the cytosol_0. ATP:adenylylsulfate 3'-phosphotransferase (EC 2.7.1.25), encoded by fig|287.6643.peg.5323.
- ATP + GTP <-> AMP + 2 H+ + Guanosine 5'-triphosphate,3'-diphosphate in the cytosol_0. ATP GTP 3 diphosphotransferase (EC 2.7.6.5), encoded by fig|287.6643.peg.4841 or fig|287.6643.peg.6381.
- ATP -> PPi + H+ + cAMP in the cytosol_0. ATP diphosphate lyase cyclizing 3 5 cyclic AMP forming (EC 4.6.1.1), encoded by (fig|287.6643.peg.1350 or fig|287.6643.peg.6283) or (fig|287.6643.peg.6283 or fig|287.6643.peg.1350).
- H2O + cAMP <-> AMP + H+ in the cytosol_0. Adenosine 3',5'-phosphate 5'-nucleotidohydrolase (EC 3.1.4.17, 3.1.4.53), encoded by fig|287.6643.peg.5892.
- ATP + Adenosine <-> ADP + AMP + H+ in the cytosol_0. ATP:adenosine 5'-phosphotransferase (EC 2.7.1.20, 2.7.1.74), encoded by fig|287.6643.peg.5415.
- GDP + trdrd -> H2O + dGDP + trdox in the cytosol_0. 2 Deoxyguanosine 5 diphosphate oxidized thioredoxin 2 oxidoreductase (EC 1.17.4.1), encoded by fig|287.6643.peg.4603 or fig|287.6643.peg.4602.
- ATP + CO2 + NH3 <-> ADP + 2 H+ + Carbamoylphosphate in the cytosol_0. ATP:carbamate phosphotransferase (EC 2.7.2.2), encoded by fig|287.6643.peg.6177.
- H2O + 5-Hydroxyisourate -> H+ + 5-Hydroxy-2-oxo-4-ureido-2,5-dihydro-1H-imidazole-5-carboxylate in the cytosol_0. 5-Hydroxyisourate amidohydrolase (EC 3.5.2.17), encoded by fig|287.6643.peg.6593 or fig|287.6643.peg.465 or fig|287.6643.peg.1568.
- 5-Hydroxy-2-oxo-4-ureido-2,5-dihydro-1H-imidazole-5-carboxylate -> CO2 + (R)-Allantoin in the cytosol_0. rxn04457, encoded by unknown gene.
- H2O + H+ + Deoxyadenosine -> NH3 + Deoxyinosine in the cytosol_0. Deoxyadenosine aminohydrolase (EC 3.5.4.4), encoded by fig|287.6643.peg.163.
- H2O + H+ + Adenosine -> NH3 + Inosine in the cytosol_0. Adenosine aminohydrolase (EC 3.5.4.4), encoded by fig|287.6643.peg.163.
- ATP + trdrd -> H2O + dATP + trdox in the cytosol_0. 2 Deoxyadenosine 5 triphosphate oxydized thioredoxin 2 oxidoreductase (EC 1.17.4.2), encoded by fig|287.6643.peg.3704.
- H2O + 2 H+ + 5-Ureido-4-imidazole carboxylate <-> CO2 + NH3 + 5-Amino-4-imidazole carboxylate in the cytosol_0. rxn03323 (EC 3.5.3.-), encoded by fig|287.6643.peg.339.